Pentose phosphate pathway in Escherichia coli (genome 562.58149)
Subsystem of BiGGr 562_58149, a genome-scale metabolic model of Escherichia coli (genome 562.58149). It holds 12 reactions and 14 genes.
The model file names no subsystems; reactions are grouped by the subsystem or pathway that their identifiers have in BiGG, VMH, KEGG or MetaCyc, so a group may be only a fragment of its pathway.

reaction | equation | compartment | EC | gene rule | PMID
G6PDH2r: glucose 6-phosphate dehydrogenase | D-glucopyranose 6-phosphate(2-) + NADP(3-) ⇌ 6-O-phosphonato-D-glucono-1,5-lactone(2-) + hydron + NADPH(4-) | cytosol | 1.1.1.363, 1.1.1.49 | HGMBMBNG_01907 | -
PGL: 6-phosphogluconolactonase | 6-O-phosphonato-D-glucono-1,5-lactone(2-) + H2O → 6-phosphonatooxy-D-gluconate + hydron | cytosol | 3.1.1.31 | HGMBMBNG_03053 | -
EDD: 6-phosphogluconate dehydratase | 6-phosphonatooxy-D-gluconate → 2-dehydro-3-deoxy-6-phosphonato-D-gluconate(3-) + H2O | cytosol | 4.2.1.12 | HGMBMBNG_01908 | -
EDA: 2-dehydro-3-deoxy-phosphogluconate aldolase | 2-dehydro-3-deoxy-6-phosphonato-D-gluconate(3-) → glyceraldehyde 3-phosphate(2-) + pyruvate | cytosol | 4.1.2.14, 4.1.2.55 | HGMBMBNG_01909 | -
TALA: transaldolase | glyceraldehyde 3-phosphate(2-) + sedoheptulose 7-phosphate(2-) ⇌ D-erythrose 4-phosphate(2-) + beta-D-fructofuranose 6-phosphate(2-) | cytosol | 2.2.1.2 | HGMBMBNG_03742 or HGMBMBNG_01292 | -
FBA3: Sedoheptulose 1,7-bisphosphate D-glyceraldehyde-3-phosphate-lyase | sedoheptulose 1,7-bisphosphate(4-) ⇌ glycerone phosphate(2-) + D-erythrose 4-phosphate(2-) | cytosol | 4.1.2, 4.1.2.13 | HGMBMBNG_00818 | -
TKT2: transketolase | D-erythrose 4-phosphate(2-) + D-xylulose 5-phosphate(2-) ⇌ beta-D-fructofuranose 6-phosphate(2-) + glyceraldehyde 3-phosphate(2-) | cytosol | 2.2.1.1 | HGMBMBNG_00804 or HGMBMBNG_01291 | -
TKT1: transketolase | D-ribofuranose 5-phosphate(2-) + D-xylulose 5-phosphate(2-) ⇌ glyceraldehyde 3-phosphate(2-) + sedoheptulose 7-phosphate(2-) | cytosol | 2.2.1.1 | HGMBMBNG_00804 or HGMBMBNG_01291 | -
PFK_3: phosphofructokinase (s7p) | ATP(4-) + sedoheptulose 7-phosphate(2-) → ADP(3-) + hydron + sedoheptulose 1,7-bisphosphate(4-) | cytosol | 2.7.1, 2.7.1.11 | HGMBMBNG_04268 | -
GND: phosphogluconate dehydrogenase | 6-phosphonatooxy-D-gluconate + NADP(3-) → CO2 + NADPH(4-) + D-ribulose 5-phosphate(2-) | cytosol | 1.1.1.351, 1.1.1.44 | HGMBMBNG_01719 | -
RPE: ribulose 5-phosphate 3-epimerase | D-ribulose 5-phosphate(2-) ⇌ D-xylulose 5-phosphate(2-) | cytosol | 5.1.3.1 | HGMBMBNG_00357 | -
RPI: ribose-5-phosphate isomerase | D-ribofuranose 5-phosphate(2-) ⇌ D-ribulose 5-phosphate(2-) | cytosol | 5.3.1.6 | HGMBMBNG_00829 or HGMBMBNG_04067 | -

Genes: HGMBMBNG_04268, HGMBMBNG_01909, HGMBMBNG_03053, HGMBMBNG_00357, HGMBMBNG_03742, HGMBMBNG_01292, HGMBMBNG_00804, HGMBMBNG_01291, HGMBMBNG_01908, HGMBMBNG_01719, HGMBMBNG_01907, HGMBMBNG_00818, HGMBMBNG_00829, HGMBMBNG_04067